2585118.3 (emmamglass/ProbioticsAndWomensHealth): Tyrosine metabolism
Organism: Alistipes communis
6 reactions and 4 genes.
The model file names no subsystems; reactions are grouped by the subsystem or pathway that their identifiers have in BiGG, VMH, KEGG or MetaCyc, so a group may be only a fragment of its pathway.
Gene identifiers with a prefix, such as mtv:RVBD_0781, appear to be sequence matches in KEGG and can belong to other species.

1. 3,4-Dihydroxy-L-Phenylalanine:Oxygen 4,5-Oxidoreductase (Recyclizing) (rxn01494_c), EC 1.13.11.-, 1.13.11.29
   L-Dopa + O2 -> 4-(L-Alanin-3-yl)-2-hydroxy-cis,cis-muconate 6-semialdehyde + H+  (cytosol)
   Genes: mtv:RVBD_0781

2. 3-Hydroxyphenylacetate,NADH:oxygen oxidoreductase (3-hydroxylating) (rxn02363_c), EC 1.14.13.3, 1.14.14.9
   3-Hydroxyphenylacetate + NADH + O2 + H+ -> Homoprotocatechuate + H2O + NAD  (cytosol)
   Genes: psil:PMA3_18105

3. 3,4-Dihydroxyphenylglycolaldehyde Reductase (rxn38318_c), EC 1.1.1.1
   3,4-Dihydroxymandelaldehyde + NADH + H+ <-> 3,4-Dihydroxyphenylethyleneglycol + NAD  (cytosol)
   Genes: lfu:HR49_11570

4. 3-Fumarylpyruvate Fumarylhydrolase (rxn00801_c), EC 3.7.1.-, 3.7.1.20, 3.7.1.5
   3-Fumarylpyruvate + H2O -> Pyruvate + H+ + Fumarate  (cytosol)
   Genes: ttz:FHG85_07805

5. 4-Hydroxyphenylpyruvate:oxygen oxidoreductase (decarboxylating) (rxn00033_c), EC 1.2.3.13
   2 p-hydroxyphenylpyruvate + O2 -> 2 4-Hydroxyphenylacetate + 2 CO2  (cytosol)

6. 4-hydroxyphenylacetate,NADH:oxygen oxidoreductase (3-hydroxylating) (rxn01945_c), EC 1.14.13.3, 1.14.14.9
   4-Hydroxyphenylacetate + NADH + O2 + H+ -> Homoprotocatechuate + H2O + NAD  (cytosol)
   Genes: psil:PMA3_18105

Genes: mtv:RVBD_0781, psil:PMA3_18105, lfu:HR49_11570, ttz:FHG85_07805